Pathway: Amino sugar and nucleotide sugar metabolism - Xanthomonas hortorum
KEGG pathway xhr00520
Organism: Xanthomonas hortorum (Prokaryotes > Bacteria > other Gammaproteobacteria > Xanthomonas)
Derived from the reference map by orthology, which does not show that the pathway is active here.
Class: Metabolism > Glycan biosynthesis and metabolism

UDP-MurNAc biosynthesis, Fru-6P => UDP-MurNAc (module M00995, complete in this genome):
Step 1: D-Fructose 6-phosphate => D-Glucosamine 6-phosphate. L-Glutamine + D-Fructose 6-phosphate <=> L-Glutamate + D-Glucosamine 6-phosphate (R00768, EC 2.6.1.16). Catalysed by glutamine---fructose-6-phosphate transaminase (isomerizing): XJ27_12265, XJ27_19675.
Step 2: D-Glucosamine 6-phosphate <=> alpha-D-Glucosamine 1-phosphate. alpha-D-Glucosamine 1-phosphate <=> D-Glucosamine 6-phosphate (R02060, EC 5.4.2.10). Catalysed by phosphoglucosamine mutase: XJ27_07210.
Step 3: alpha-D-Glucosamine 1-phosphate => N-Acetyl-alpha-D-glucosamine 1-phosphate. Acetyl-CoA + alpha-D-Glucosamine 1-phosphate <=> CoA + N-Acetyl-alpha-D-glucosamine 1-phosphate (R05332, EC 2.3.1.157). Catalysed by bifunctional UDP-N-acetylglucosamine pyrophosphorylase / glucosamine-1-phosphate N-acetyltransferase: XJ27_12315.
Step 4: N-Acetyl-alpha-D-glucosamine 1-phosphate => UDP-N-acetyl-alpha-D-glucosamine. UTP + N-Acetyl-alpha-D-glucosamine 1-phosphate <=> Diphosphate + UDP-N-acetyl-alpha-D-glucosamine (R00416, EC 2.7.7.23). Catalysed by bifunctional UDP-N-acetylglucosamine pyrophosphorylase / glucosamine-1-phosphate N-acetyltransferase: XJ27_12315.
Step 5: UDP-N-acetyl-alpha-D-glucosamine => UDP-N-acetyl-3-(1-carboxyvinyl)-D-glucosamine. Phosphoenolpyruvate + UDP-N-acetyl-alpha-D-glucosamine <=> UDP-N-acetyl-3-(1-carboxyvinyl)-D-glucosamine + Orthophosphate (R00660, EC 2.5.1.7). Catalysed by UDP-N-acetylglucosamine 1-carboxyvinyltransferase: XJ27_05570.
Step 6: UDP-N-acetyl-3-(1-carboxyvinyl)-D-glucosamine => UDP-N-acetylmuramate. UDP-N-acetylmuramate + NAD+ <=> UDP-N-acetyl-3-(1-carboxyvinyl)-D-glucosamine + NADH + H+ (R03191, EC 1.3.1.98). Catalysed by UDP-N-acetylmuramate dehydrogenase: XJ27_02420. Alternatively: UDP-N-acetylmuramate + NADP+ <=> UDP-N-acetyl-3-(1-carboxyvinyl)-D-glucosamine + NADPH + H+ (R03192, EC 1.3.1.98). Catalysed by UDP-N-acetylmuramate dehydrogenase: XJ27_02420.

UDP-MurNAc biosynthesis, anhMurNAc => UDP-MurNAc (module M00996, complete in this genome):
Step 1: 1,6-Anhydro-N-acetyl-beta-muramate => N-Acetylmuramic acid 6-phosphate. ATP + 1,6-Anhydro-N-acetyl-beta-muramate + H2O <=> ADP + N-Acetylmuramic acid 6-phosphate (R12755, EC 2.7.1.170). Catalysed by anhydro-N-acetylmuramic acid kinase: XJ27_13525.
Step 2: N-Acetylmuramic acid 6-phosphate => N-Acetylmuramate. N-Acetylmuramic acid 6-phosphate + H2O <=> N-Acetylmuramate + Orthophosphate (R11785, EC 3.1.3.105). Catalysed by N-acetyl-D-muramate 6-phosphate phosphatase: XJ27_05465.
Step 3: N-Acetylmuramate => N-Acetylmuramic acid alpha-1-phosphate. N-Acetylmuramate + ATP <=> N-Acetylmuramic acid alpha-1-phosphate + ADP (R11024, EC 2.7.1.221). Catalysed by N-acetylmuramate 1-kinase: XJ27_01470.
Step 4: N-Acetylmuramic acid alpha-1-phosphate => UDP-N-acetylmuramate. N-Acetylmuramic acid alpha-1-phosphate + UTP <=> UDP-N-acetylmuramate + Diphosphate (R11025, EC 2.7.7.99). Catalysed by N-acetyl-alpha-D-muramate 1-phosphate uridylyltransferase: XJ27_01465.

UDP-Glc biosynthesis, Glc => UDP-Glc (module M00549, complete in this genome):
Step 1: alpha-D-Glucose => alpha-D-Glucose 6-phosphate. ATP + alpha-D-Glucose <=> ADP + alpha-D-Glucose 6-phosphate (R01786, EC 2.7.1.2). Catalysed by glucokinase: XJ27_04760, XJ27_21520, XJ27_21835.
Step 2: alpha-D-Glucose 6-phosphate <=> D-Glucose 1-phosphate. D-Glucose 1-phosphate <=> alpha-D-Glucose 6-phosphate (R00959, EC 5.4.2.2). Catalysed by phosphomannomutase / phosphoglucomutase: XJ27_11985, XJ27_13590.
Step 3: D-Glucose 1-phosphate <=> UDP-glucose. UTP + D-Glucose 1-phosphate <=> Diphosphate + UDP-glucose (R00289, EC 2.7.7.9). Catalysed by UTP--glucose-1-phosphate uridylyltransferase: XJ27_05050.

GDP-Man biosynthesis, Fru-6P => GDP-Man (module M01000, complete in this genome):
Step 1: D-Fructose 6-phosphate <=> D-Mannose 6-phosphate. D-Mannose 6-phosphate <=> D-Fructose 6-phosphate (R00772, EC 5.3.1.8). Catalysed by mannose-1-phosphate guanylyltransferase / mannose-6-phosphate isomerase: XJ27_11990.
Step 2: D-Mannose 6-phosphate <=> D-Mannose 1-phosphate (R01818, EC 5.4.2.8). Catalysed by phosphomannomutase / phosphoglucomutase: XJ27_11985, XJ27_13590.
Step 3: D-Mannose 1-phosphate <=> GDP-mannose. GTP + D-Mannose 1-phosphate <=> Diphosphate + GDP-mannose (R00885, EC 2.7.7.13). Catalysed by mannose-1-phosphate guanylyltransferase / mannose-6-phosphate isomerase: XJ27_11990.

UDP-GlcA/GalA biosynthesis, UDP-Glc => UDP-GlcA => UDP-GalA (module M00999, complete in this genome):
Step 1: UDP-glucose => UDP-glucuronate. UDP-glucose + H2O + 2 NAD+ <=> UDP-glucuronate + 2 NADH + 2 H+ (R00286, EC 1.1.1.22). Catalysed by UDPglucose 6-dehydrogenase: XJ27_01080.
Step 2: UDP-glucuronate <=> UDP-D-galacturonate (R01385, EC 5.1.3.6). Catalysed by UDP-glucuronate 4-epimerase: XJ27_13570.

UDP-Galf biosynthesis, UDP-Glc => UDP-Galf (module M01004, complete in this genome):
Step 1: UDP-glucose <=> UDP-alpha-D-galactose (R00291, EC 5.1.3.2). Catalysed by UDP-glucose 4-epimerase: XJ27_12800.
Step 2: UDP-alpha-D-galactose <=> UDP-alpha-D-galactofuranose (R00505, EC 5.4.99.9). Catalysed by UDP-galactopyranose mutase: XJ27_12810.

Further reactions:
* N-Acetyl-D-glucosamine 6-phosphate => D-Glucosamine 6-phosphate. N-Acetyl-D-glucosamine 6-phosphate + H2O <=> D-Glucosamine 6-phosphate + Acetate (R02059, EC 3.5.1.25). Catalysed by N-acetylglucosamine-6-phosphate deacetylase: XJ27_19680.
* N-Acetyl-D-glucosamine => N-Acetyl-alpha-D-glucosamine 1-phosphate. N-Acetyl-D-glucosamine + ATP <=> N-Acetyl-alpha-D-glucosamine 1-phosphate + ADP (R08968, EC 2.7.1.162, 2.7.1.-). Catalysed by N-acetylmuramate 1-kinase: XJ27_01470.
* Chitobiose => N-Acetyl-D-glucosamine. Chitobiose + H2O <=> 2 N-Acetyl-D-glucosamine (R00022, EC 3.2.1.52). Catalysed by beta-N-acetylhexosaminidase: XJ27_08390, XJ27_17385; hexosaminidase: XJ27_21815.
* alpha-D-Glucose 6-phosphate <=> beta-D-Fructose 6-phosphate (R02740, EC 5.3.1.9). Catalysed by glucose-6-phosphate isomerase: XJ27_02350.
* alpha-D-Glucose 6-phosphate <=> D-Fructose 6-phosphate (R13199, EC 5.3.1.9). Catalysed by glucose-6-phosphate isomerase: XJ27_02350.
* D-Glucose 1-phosphate <=> CDP-glucose. CTP + D-Glucose 1-phosphate <=> Diphosphate + CDP-glucose (R00956, EC 2.7.7.33). Catalysed by glucose-1-phosphate cytidylyltransferase: XJ27_03650.
* D-Glucose 1-phosphate => dTDP-glucose. dTTP + D-Glucose 1-phosphate <=> Diphosphate + dTDP-glucose (R02328, EC 2.7.7.24). Catalysed by glucose-1-phosphate thymidylyltransferase: XJ27_12005.
* 1,4-beta-D-Xylan => D-Xylose. D-Xylose + 1,4-beta-D-Xylan <=> 1,4-beta-D-Xylan + H2O (R01433, EC 3.2.1.37). Catalysed by xylan 1,4-beta-xylosidase: XJ27_14140, XJ27_14860.
* UDP-L-arabinose <=> UDP-L-arabinofuranose (R09009, EC 5.4.99.9). Catalysed by UDP-galactopyranose mutase: XJ27_12810.
* Arabinan => L-Arabinose. Arabinan + H2O <=> Arabinan + L-Arabinose (R01762, EC 3.2.1.55). Catalysed by alpha-L-arabinofuranosidase: XJ27_08715.
* D-Mannose => D-Mannose 6-phosphate. Protein N(pi)-phospho-L-histidine + D-Mannose <=> Protein histidine + D-Mannose 6-phosphate (R02630, EC 2.7.1.191). Catalysed by mannose PTS system EIIA component: XJ27_05630.
* D-Fructose => D-Fructose 6-phosphate. ATP + D-Fructose <=> ADP + D-Fructose 6-phosphate (R00760, EC 2.7.1.4). Catalysed by fructokinase: XJ27_01110.

Modules complete in this genome:
* UDP-Glc biosynthesis, Glc => UDP-Glc (M00549)
* UDP-GlcNAc biosynthesis, prokaryotes, Fru-6P => UDP-GlcNAc (M00909)
* UDP-MurNAc biosynthesis, Fru-6P => UDP-MurNAc (M00995)
* UDP-GlcA/GalA biosynthesis, UDP-Glc => UDP-GlcA => UDP-GalA (M00999)
* UDP-MurNAc biosynthesis, anhMurNAc => UDP-MurNAc (M00996)
* UDP-Galf biosynthesis, UDP-Glc => UDP-Galf (M01004)
* GDP-Man biosynthesis, Fru-6P => GDP-Man (M01000)
